E_eligens (behzadk/ParaGEM): Murein Recycling
Organism: an organism or community that the file does not name
13 reactions and 8 genes.
The model file names no subsystems; reactions are grouped by the subsystem or pathway that their identifiers have in BiGG, VMH, KEGG or MetaCyc, so a group may be only a fragment of its pathway.

- D-Alanyl-D-alanine + H2O -> 2 D-Alanine in the cytosol. D-alanine-D-alanine dipeptidase (EC 3.4.13.22), encoded by ACR72100_1.
- H2O + Three disacharide linked murein units (tetrapeptide crosslinked tetrapeptide (A2pm->D-ala) & tetrapeptide corsslinked tetrapeptide (A2pm->D-ala)) (middle of chain) -> Three disacharide linked murein units (tetrapeptide crosslinked tetrapeptide (A2pm->D-ala), one uncrosslinked tetrapaptide) (middle of chain) in the periplasm. Murein D,D-endopeptidase (murein4px4px4p) (periplasm), no gene assigned.
- Three disacharide linked murein units (tetrapeptide crosslinked tetrapeptide (A2pm->D-ala), one uncrosslinked tetrapaptide) (middle of chain) -> N-Acetyl-D-glucosamine(anhydrous)N-Acetylmuramyl-tetrapeptide + Two disacharide linked murein units, tetrapeptide corsslinked tetrapeptide (A2pm->D-ala) (middle of chain) in the periplasm. Murein lytic transglycosylase (murein4px4p4p) (periplasm), encoded by ACR71949_1.
- N-Acetyl-D-glucosamine(anhydrous)N-Acetylmuramyl-tetrapeptide + H2O -> L-alanine-D-glutamate-meso-2,6-diaminoheptanedioate-D-alanine + N-Acetyl-D-glucosamine(anhydrous)N-Acetylmuramic acid in the periplasm. N-Acetyl-D-glucosamine(anhydrous)N-Acetylmuramyl-tetrapeptide amidase (periplasm), encoded by ACR72263_1 or ACR73720_1.
- H2O + Two disacharide linked murein units, tetrapeptide corsslinked tetrapeptide (A2pm->D-ala) (middle of chain) -> Two linked disacharide tetrapeptide murein units (uncrosslinked, middle of chain) in the periplasm. Murein D,D-endopeptidase (murein4px4p) (periplasm), no gene assigned.
- Two linked disacharide tetrapeptide murein units (uncrosslinked, middle of chain) -> 2 N-Acetyl-D-glucosamine(anhydrous)N-Acetylmuramyl-tetrapeptide in the periplasm. Murein lytic transglycosylase (murein4p4p) (periplasm), encoded by ACR71949_1.
- H2O + Two disacharide linked murein units, pentapeptide corsslinked tripeptide (A2pm->A2pm) (middle of chain) -> Two linked disacharide pentapeptide and tripeptide murein units (uncrosslinked, middle of chain) in the periplasm. Murein L,D-endopeptidase (murein5px3p) (periplasm), encoded by ACR71105_1 or ACR72801_1.
- Two linked disacharide tetrapeptide and tripeptide murein units (uncrosslinked, middle of chain) -> N-Acetyl-D-glucosamine(anhydrous)N-Acetylmuramyl-tripeptide + N-Acetyl-D-glucosamine(anhydrous)N-Acetylmuramyl-tetrapeptide in the periplasm. Murein lytic transglycosylase (murein4p3p) (periplasm), encoded by ACR71949_1.
- N-Acetyl-D-glucosamine(anhydrous)N-Acetylmuramyl-tripeptide + H2O -> L-alanine-D-glutamate-meso-2,6-diaminoheptanedioate + N-Acetyl-D-glucosamine(anhydrous)N-Acetylmuramic acid in the periplasm. N-Acetyl-D-glucosamine(anhydrous)N-Acetylmuramyl-tripeptide amidase (periplasm), encoded by ACR72263_1 or ACR73720_1.
- ATP [cytosol] + H2O [cytosol] + L-alanine-D-glutamate-meso-2,6-diaminoheptanedioate [periplasm] -> L-alanine-D-glutamate-meso-2,6-diaminoheptanedioate [cytosol] + ADP [cytosol] + H+ [cytosol] + Phosphate [cytosol]. Tripeptide (LalaDgluMdap) transport via ABC system (periplasm), no gene assigned.
- L-alanine-D-glutamate-meso-2,6-diaminoheptanedioate + H2O -> Meso-2,6-Diaminoheptanedioate + L-alanine-D-glutamate in the cytosol. L-alanyl-gamma-D-glutamyl-meso-diaminopimelate hydrolase, no gene assigned.
- L-alanine-D-glutamate <-> L-alanine-L-glutamate in the cytosol. L-alanyl-gamma-glutamate epimerase (EC 5.1.1.20), no gene assigned.
- L-alanine-L-glutamate + H2O -> L-Alanine + L-Glutamate in the cytosol. L-alanyl-gamma-L-glutamate peptidase (EC 3.4.13.18), encoded by ACR71239_1 or ACR73197_1.

Genes: ACR72263_1, ACR73720_1, ACR72100_1, ACR71239_1, ACR73197_1, ACR71105_1, ACR72801_1, ACR71949_1